One subsystem of 57040.0 (lanl/friendlyNets), a genome-scale metabolic model of Malonomonas rubra: 19 reactions and 21 genes.
The model file names no subsystems; reactions are grouped by the subsystem or pathway that their identifiers have in BiGG, VMH, KEGG or MetaCyc, so a group may be only a fragment of its pathway.

1. ATP:shikimate 3-phosphotransferase, EC 2.7.1.71
   Shikimate + ATP -> 3-phosphoshikimate + ADP + H+  (cytosol)
   Genes: SHJ31772.1 or SHJ84388.1

2. Phosphoenolpyruvate:3-phosphoshikimate 5-O-(1-carboxyvinyl)-transferase, EC 2.5.1.19
   Phosphoenolpyruvate + 3-phosphoshikimate <-> Phosphate + 5-O--1-Carboxyvinyl-3-phosphoshikimate  (cytosol)
   Genes: SHI58550.1

3. 5-O-(1-Carboxyvinyl)-3-phosphoshikimate phosphate-lyase (chorismate-forming), EC 4.2.3.5
   5-O--1-Carboxyvinyl-3-phosphoshikimate -> Phosphate + Chorismate  (cytosol)
   Genes: SHJ19534.1

4. Chorismate pyruvate-lyase (amino-accepting), EC 4.1.3.27
   Chorismate + L-Glutamine -> Anthranilate + Pyruvate + L-Glutamate + H+  (cytosol)
   Genes: SHI92004.1 and SHI91971.1

5. N-(5-Phospho-D-ribosyl)anthranilate:pyrophosphate phosphoribosyl-transferase, EC 2.4.2.18
   Anthranilate + PRPP -> PPi + H+ + N-5-phosphoribosyl-anthranilate  (cytosol)
   Genes: SHI91937.1

6. N-(5-Phospho-beta-D-ribosyl)anthranilate ketol-isomerase, EC 5.3.1.24
   N-5-phosphoribosyl-anthranilate <-> 1-(2-carboxyphenylamino)-1-deoxyribulose 5-phosphate  (cytosol)
   Genes: SHI91841.1

7. 1-(2-Carboxyphenylamino)-1-deoxy-D-ribulose-5-phosphate carboxy-lyase(cyclizing), EC 4.1.1.48
   H+ + 1-(2-carboxyphenylamino)-1-deoxyribulose 5-phosphate -> H2O + CO2 + Indoleglycerol phosphate  (cytosol)
   Genes: SHI91910.1

8. (1S,2R)-1-C-(indol-3-yl)glycerol 3-phosphate D-glyceraldehyde-3-phosphate-lyase, EC 4.1.2.8, 4.2.1.20
   Indoleglycerol phosphate <-> indol + Glyceraldehyde3-phosphate  (cytosol)
   Genes: SHI91816.1 and SHI91744.1

9. L-serine hydro-lyase (adding indole; L-tryptophan-forming), EC 4.2.1.122, 4.2.1.20
   L-Serine + indol -> L-Tryptophan + H2O  (cytosol)
   Genes: SHI91816.1 and SHI91744.1

10. Chorismate pyruvatemutase, EC 5.4.99.5
   Chorismate -> Prephenate  (cytosol)
   Genes: SHJ51876.1 or SHI58630.1 or SHJ55746.1 or SHI58630.1

11. Prephenate:NAD+ oxidoreductase(decarboxylating), EC 1.3.1.12
   Prephenate + NAD -> p-hydroxyphenylpyruvate + NADH + CO2  (cytosol)
   Genes: SHI58591.1 or SHI58550.1

12. Prephenate:NADP+ oxidoreductase(decarboxylating), EC 1.3.1.13
   NADP + Prephenate -> NADPH + CO2 + p-hydroxyphenylpyruvate  (cytosol)
   Genes: SHI58591.1

13. prephenate hydro-lyase (decarboxylating; phenylpyruvate-forming), EC 4.2.1.51, 4.2.1.91
   H+ + Prephenate -> Phenylpyruvate + H2O + CO2  (cytosol)
   Genes: SHJ51876.1 or SHI58630.1 or SHJ55746.1 or SHI58630.1

14. chorismate pyruvate-lyase (amino-accepting; anthranilate-forming), EC 4.1.3.27
   NH3 + Chorismate -> H2O + Pyruvate + H+ + Anthranilate  (cytosol)
   Genes: SHI92004.1 and SHI91971.1

15. Shikimate:NADP+ 3-oxidoreductase, EC 1.1.1.25, 1.1.1.282
   NADP + Shikimate <-> 3-Dehydroshikimate + NADPH + H+  (cytosol)
   Genes: SHJ84413.1

16. L-arogenate hydro-lyase (decarboxylating; L-phenylalanine-forming), EC 4.2.1.51, 4.2.1.91
   Pretyrosine + H+ -> H2O + CO2 + L-Phenylalanine  (cytosol)
   Genes: SHJ51876.1

17. Phosphoenolpyruvate:D-erythrose-4-phosphate C-(1-carboxyvinyl)transferase (phosphate hydrolysing, 2-carboxy-2-oxoethyl-forming), EC 2.5.1.54, 4.1.2.15
   H2O + Phosphoenolpyruvate + D-Erythrose4-phosphate -> Phosphate + DAHP  (cytosol)
   Genes: SHI47013.1 and (SHJ31455.1 or SHJ67281.1)

18. 2-Dehydro-3-deoxy-D-arabino-heptonate 7-phosphate phosphate-lyase (cyclyzing), EC 4.2.3.4
   DAHP -> 5-Dehydroquinate + Phosphate  (cytosol)
   Genes: SHJ71309.1

19. 3-Dehydroquinate hydro-lyase, EC 4.2.1.10
   5-Dehydroquinate -> H2O + 3-Dehydroshikimate  (cytosol)
   Genes: SHJ71210.1

Genes: SHI91816.1, SHI91744.1, SHJ31772.1, SHJ84388.1, SHI58591.1, SHI58550.1, SHJ71309.1, SHI92004.1, SHI91971.1, SHJ51876.1, SHI58630.1, SHJ55746.1, SHJ84413.1, SHJ19534.1, SHI91841.1, SHI91937.1, SHJ71210.1, SHI47013.1, SHJ31455.1, SHJ67281.1, SHI91910.1

Subsystem: Phenylalanine, tyrosine and tryptophan biosynthesis